# Cardiolipin Biosynthesis CL(i-13:0/a-21:0/a-17:0/i-13:0) (SMP0056295, PW057213)

Organism: Homo sapiens
Category: Disease

## Description
Cardiolipin (CL) is an important component of the inner mitochondrial membrane where it constitutes about 20% of the total lipid composition. It is essential for the optimal function of numerous enzymes that are involved in mitochondrial energy metabolism. (Wikipedia) Cardiolipin biosynthesis occurs mainly in the mitochondria, but there also exists an alternative synthesis route for CDP-diacylglycerol that takes place in the endoplasmic reticulum. This second route may supplement this pathway. All membrane-localized enzymes are coloured dark green in the image. First, dihydroxyacetone phosphate (or glycerone phosphate) from glycolysis is used by the cytosolic enzyme glycerol-3-phosphate dehydrogenase [NAD(+)] to synthesize sn-glycerol 3-phosphate. Second, the mitochondrial outer membrane enzyme glycerol-3-phosphate acyltransferase esterifies an acyl-group to the sn-1 position of sn-glycerol 3-phosphate to form 1-acyl-sn-glycerol 3-phosphate (lysophosphatidic acid or LPA). Third, the enzyme 1-acyl-sn-glycerol-3-phosphate acyltransferase converts LPA into phosphatidic acid (PA or 1,2-diacyl-sn-glycerol 3-phosphate) by esterifying an acyl-group to the sn-2 position of the glycerol backbone. PA is then transferred to the inner mitochondrial membrane to continue cardiolipin synthesis. Fourth, magnesium-dependent phosphatidate cytidylyltransferase catalyzes the conversion of PA into CDP-diacylglycerol. Fifth, CDP-diacylglycerol--glycerol-3-phosphate 3-phosphatidyltransferase synthesizes phosphatidylglycerophosphate (PGP). Sixth, phosphatidylglycerophosphatase and protein-tyrosine phosphatase dephosphorylates PGP to form phosphatidylglycerol (PG). Last, cardiolipin synthase catalyzes the synthesis of cardiolipin by transferring a phosphatidyl group from a second CDP-diacylglycerol to PG. It requires a divalent metal cation cofactor. Newly synthesized cardiolipins undergo remodeling, a process carried out by the enzyme tafazzin. A mutated tafazzin gene disrupts this post-synthetic remodeling and causes Barth syndrome (BTHS), an X-linked human disease (PMID: 16973164). BTHS patients seem to lack acyl specificity and consequently, many potential cardiolipin species can exist (PMID: 16226238).

## Proteins
Phosphatidate cytidylyltransferase 2 (CDS2, O95674); Cardiolipin synthase (CRLS1, Q9UJA2); CDP-diacylglycerol--glycerol-3-phosphate 3-phosphatidyltransferase, mitochondrial (PGS1, Q32NB8); Glycerol-3-phosphate acyltransferase 1, mitochondrial (GPAM, Q9HCL2); Glycerol-3-phosphate dehydrogenase [NAD(+)], cytoplasmic (GPD1, P21695); Phosphatidylglycerophosphatase and protein-tyrosine phosphatase 1 (PTPMT1, Q8WUK0); 1-acyl-sn-glycerol-3-phosphate acyltransferase epsilon (AGPAT5, Q9NUQ2)

## Metabolites
Anteisoheneicosanoyl-CoA; CDP-DG(a-17:0/i-13:0); CDP-DG(i-13:0/a-21:0); CL(i-13:0/a-21:0/a-17:0/i-13:0); Coenzyme A; Cytidine monophosphate; Cytidine triphosphate; Dihydroxyacetone phosphate; Glycerol 3-phosphate; Hydrogen Ion; Isotridecanoyl-CoA; LPA(i-13:0/0:0); NAD; NADH; PA(i-13:0/a-21:0); PG(i-13:0/a-21:0); PGP(i-13:0/a-21:0); Phosphate; Pyrophosphate; Water

## Reactions and transport
1. NADH + Dihydroxyacetone phosphate + Hydrogen Ion => NAD + Glycerol 3-phosphate; enzyme: Glycerol-3-phosphate dehydrogenase [NAD(+)], cytoplasmic (GPD1)
2. Isotridecanoyl-CoA + Glycerol 3-phosphate => Coenzyme A + LPA(i-13:0/0:0); enzyme: Glycerol-3-phosphate acyltransferase 1, mitochondrial (GPAM)
3. LPA(i-13:0/0:0) + Anteisoheneicosanoyl-CoA => Coenzyme A + PA(i-13:0/a-21:0); enzyme: 1-acyl-sn-glycerol-3-phosphate acyltransferase epsilon (AGPAT5)
4. Cytidine triphosphate + PA(i-13:0/a-21:0) => Pyrophosphate + CDP-DG(i-13:0/a-21:0); enzyme: Phosphatidate cytidylyltransferase 2 (CDS2); EC 2.7.7.41
5. CDP-DG(i-13:0/a-21:0) + Glycerol 3-phosphate => Cytidine monophosphate + PGP(i-13:0/a-21:0); enzyme: CDP-diacylglycerol--glycerol-3-phosphate 3-phosphatidyltransferase, mitochondrial (PGS1); EC 2.7.8.5
6. PGP(i-13:0/a-21:0) + Water => PG(i-13:0/a-21:0) + Phosphate; enzyme: Phosphatidylglycerophosphatase and protein-tyrosine phosphatase 1 (PTPMT1)
7. PG(i-13:0/a-21:0) + CDP-DG(a-17:0/i-13:0) => Cytidine monophosphate + CL(i-13:0/a-21:0/a-17:0/i-13:0); enzyme: Cardiolipin synthase (CRLS1)

## Linked pathways
Glycolysis via Dihydroxyacetone phosphate

## References
PMID 16678169, PMID 21173190, PMID 22409430, PMID 18238778, PMID 16460752, PMID 24549054, PMID 7772607, PMID 14702039, PMID 17974005